Transport, Inner Membrane in Bacteroides barnesiae DSM 18169 JCM 13652
Subsystem of EMBL GEMs Bacteroides barnesiae DSM 18169 JCM 13652, a genome-scale metabolic model of Bacteroides barnesiae DSM 18169 JCM 13652. It holds 102 reactions and 22 genes.
The model file names no subsystems; reactions are grouped by the subsystem or pathway that their identifiers have in BiGG, VMH, KEGG or MetaCyc, so a group may be only a fragment of its pathway.

1. 1,2 diacylglycerol transport via flipping (periplasm to cytoplasm, n-C12:0) (12DGR120tipp)
   1,2-Diacyl-sn-glycerol (didodecanoyl, n-C12:0) [periplasm] -> 1,2-Diacyl-sn-glycerol (didodecanoyl, n-C12:0) [cytosol]

2. 1,2 diacylglycerol transport via flipping (periplasm to cytoplasm, n-C14:0) (12DGR140tipp)
   1,2-Diacyl-sn-glycerol (ditetradecanoyl, n-C14:0) [periplasm] -> 1,2-Diacyl-sn-glycerol (ditetradecanoyl, n-C14:0) [cytosol]

3. 1,2 diacylglycerol transport via flipping (periplasm to cytoplasm, n-C14:1) (12DGR141tipp)
   1,2-Diacyl-sn-glycerol (ditetradec-7-enoyl, n-C14:1) [periplasm] -> 1,2-Diacyl-sn-glycerol (ditetradec-7-enoyl, n-C14:1) [cytosol]

4. 1,2 diacylglycerol transport via flipping (periplasm to cytoplasm, n-C16:0) (12DGR160tipp)
   1,2-Diacyl-sn-glycerol (dihexadecanoyl, n-C16:0) [periplasm] -> 1,2-Diacyl-sn-glycerol (dihexadecanoyl, n-C16:0) [cytosol]

5. 1,2 diacylglycerol transport via flipping (periplasm to cytoplasm, n-C16:1) (12DGR161tipp)
   1,2-Diacyl-sn-glycerol (dihexadec-9-enoyl, n-C16:1) [periplasm] -> 1,2-Diacyl-sn-glycerol (dihexadec-9-enoyl, n-C16:1) [cytosol]

6. 1,2 diacylglycerol transport via flipping (periplasm to cytoplasm, n-C18:0) (12DGR180tipp)
   1,2-Diacyl-sn-glycerol (dioctadecanoyl, n-C18:0) [periplasm] -> 1,2-Diacyl-sn-glycerol (dioctadecanoyl, n-C18:0) [cytosol]

7. 1,2 diacylglycerol transport via flipping (periplasm to cytoplasm, n-C18:1) (12DGR181tipp)
   1,2-Diacyl-sn-glycerol (dioctadec-11-enoyl, n-C18:1) [periplasm] -> 1,2-Diacyl-sn-glycerol (dioctadec-11-enoyl, n-C18:1) [cytosol]

8. 2-Acyl-sn-glycero-3-phosphoethanolamine (n-C12:0) transporter via facilitated diffusion (periplasm) (2AGPE120tipp)
   2-Acyl-sn-glycero-3-phosphoethanolamine (n-C12:0) [periplasm] -> 2-Acyl-sn-glycero-3-phosphoethanolamine (n-C12:0) [cytosol]

9. 2-Acyl-sn-glycero-3-phosphoethanolamine (n-C14:0) transporter via facilitated diffusion (periplasm) (2AGPE140tipp)
   2-Acyl-sn-glycero-3-phosphoethanolamine (n-C14:0) [periplasm] -> 2-Acyl-sn-glycero-3-phosphoethanolamine (n-C14:0) [cytosol]

10. 2-Acyl-sn-glycero-3-phosphoethanolamine (n-C14:1) transporter via facilitated diffusion (periplasm) (2AGPE141tipp)
   2-Acyl-sn-glycero-3-phosphoethanolamine (n-C14:1) [periplasm] -> 2-Acyl-sn-glycero-3-phosphoethanolamine (n-C14:1) [cytosol]

11. 2-Acyl-sn-glycero-3-phosphoethanolamine (n-C16:0) transporter via facilitated diffusion (periplasm) (2AGPE160tipp)
   2-Acyl-sn-glycero-3-phosphoethanolamine (n-C16:0) [periplasm] -> 2-Acyl-sn-glycero-3-phosphoethanolamine (n-C16:0) [cytosol]

12. 2-Acyl-sn-glycero-3-phosphoethanolamine (n-C16:1) transporter via facilitated diffusion (periplasm) (2AGPE161tipp)
   2-Acyl-sn-glycero-3-phosphoethanolamine (n-C16:1) [periplasm] -> 2-Acyl-sn-glycero-3-phosphoethanolamine (n-C16:1) [cytosol]

13. 2-Acyl-sn-glycero-3-phosphoglycerol (n-C12:0) transporter via facilitated diffusion (periplasm) (2AGPG120tipp)
   2-Acyl-sn-glycero-3-phosphoglycerol (n-C12:0) [periplasm] -> 2-Acyl-sn-glycero-3-phosphoglycerol (n-C12:0) [cytosol]

14. 2-Acyl-sn-glycero-3-phosphoglycerol (n-C14:0) transporter via facilitated diffusion (periplasm) (2AGPG140tipp)
   2-Acyl-sn-glycero-3-phosphoglycerol (n-C14:0) [periplasm] -> 2-Acyl-sn-glycero-3-phosphoglycerol (n-C14:0) [cytosol]

15. 2-Acyl-sn-glycero-3-phosphoglycerol (n-C14:1) transporter via facilitated diffusion (periplasm) (2AGPG141tipp)
   2-Acyl-sn-glycero-3-phosphoglycerol (n-C14:1) [periplasm] -> 2-Acyl-sn-glycero-3-phosphoglycerol (n-C14:1) [cytosol]

16. 2-Acyl-sn-glycero-3-phosphoglycerol (n-C16:0) transporter via facilitated diffusion (periplasm) (2AGPG160tipp)
   2-Acyl-sn-glycero-3-phosphoglycerol (n-C16:0) [periplasm] -> 2-Acyl-sn-glycero-3-phosphoglycerol (n-C16:0) [cytosol]

17. 2-Acyl-sn-glycero-3-phosphoglycerol (n-C16:1) transporter via facilitated diffusion (periplasm) (2AGPG161tipp)
   2-Acyl-sn-glycero-3-phosphoglycerol (n-C16:1) [periplasm] -> 2-Acyl-sn-glycero-3-phosphoglycerol (n-C16:1) [cytosol]

18. 2-Acyl-sn-glycero-3-phosphoglycerol (n-C18:0) transporter via facilitated diffusion (periplasm) (2AGPG180tipp)
   2-Acyl-sn-glycero-3-phosphoglycerol (n-C18:0) [periplasm] -> 2-Acyl-sn-glycero-3-phosphoglycerol (n-C18:0) [cytosol]

19. 2-Acyl-sn-glycero-3-phosphoglycerol (n-C18:1) transporter via facilitated diffusion (periplasm) (2AGPG181tipp)
   2-Acyl-sn-glycero-3-phosphoglycerol (n-C18:1) [periplasm] -> 2-Acyl-sn-glycero-3-phosphoglycerol (n-C18:1) [cytosol]

20. 3-hydroxypropionate transport via proton symport (periplasm) (3HPPtpp)
   3-Hydroxypropanoate [cytosol] + H+ [cytosol] -> 3-Hydroxypropanoate [periplasm] + H+ [periplasm]

21. 4 hydroxyphenylacetate transport in via proton symport periplasm (4HOXPACt2pp)
   H+ [periplasm] + 4-Hydroxyphenylacetate [periplasm] -> H+ [cytosol] + 4-Hydroxyphenylacetate [cytosol]
   Genes: C510_RS0114220 [WP_018711944_1]

22. Na+/Acetate symport (periplasm) (ACt4pp)
   Acetate [periplasm] + Sodium [periplasm] <-> Acetate [cytosol] + Sodium [cytosol]

23. Adenine transport via proton symport (reversible) (periplasm) (ADEt2rpp)
   Adenine [periplasm] + H+ [periplasm] <-> Adenine [cytosol] + H+ [cytosol]
   Genes: C510_RS0103340 [WP_018709925_1] or C510_RS0112970 [WP_018711726_1]

24. Adenosine transport in via proton symport (periplasm) (ADNt2pp)
   Adenosine [periplasm] + H+ [periplasm] <-> Adenosine [cytosol] + H+ [cytosol]
   Genes: C510_RS0105850 [WP_018710407_1]

25. D-alanyl-D-alanine (DalaDala) transport via ABC system (periplasm) (ALAALAabcpp)
   ATP [cytosol] + H2O [cytosol] + D-Alanyl-D-alanine [periplasm] -> ADP [cytosol] + D-Alanyl-D-alanine [cytosol] + H+ [cytosol] + Phosphate [cytosol]

26. Arginine/agmatine antiport (periplasm) (ARGAGMt7pp)
   Agmatine [cytosol] + L-Arginine [periplasm] <-> L-Arginine [cytosol] + Agmatine [periplasm]

27. Arsenite transporter via sodium antiport (periplasm) (ASO3t4pp)
   Arsenite [cytosol] + Sodium [periplasm] -> Sodium [cytosol] + Arsenite [periplasm]

28. Arsenate reversible transport via symport (periplasm) (ASO4rt2rpp)
   H+ [periplasm] + Arsenate [periplasm] <-> Arsenate [cytosol] + H+ [cytosol]
   Genes: C510_RS0101220 [WP_018709514_1]

29. L-asparate transport via proton symport (3 H) (periplasm) (ASPt2_3pp)
   L-Aspartate [periplasm] + 3 H+ [periplasm] -> L-Aspartate [cytosol] + 3 H+ [cytosol]
   Genes: C510_RS0105765 [WP_022340060_1]

30. Butyrate transport via proton symport, reversible (periplasm) (BUTt2rpp)
   Butyrate (n-C4:0) [periplasm] + H+ [periplasm] <-> Butyrate (n-C4:0) [cytosol] + H+ [cytosol]

31. CO2 transporter via diffusion (periplasm) (CO2tpp)
   CO2 [periplasm] <-> CO2 [cytosol]
   Genes: none (spontaneous)

32. L-cysteine export via facilitated transport (CYStpp)
   L-Cysteine [cytosol] -> L-Cysteine [periplasm]
   Genes: C510_RS0105170 [WP_022340230_1]

33. Cytidine transport in via proton symport (periplasm) (CYTDt2pp)
   Cytidine [periplasm] + H+ [periplasm] <-> Cytidine [cytosol] + H+ [cytosol]
   Genes: C510_RS0105850 [WP_018710407_1]

34. Deoxyadenosine transport in via proton symport (periplasm) (DADNt2pp)
   Deoxyadenosine [periplasm] + H+ [periplasm] -> Deoxyadenosine [cytosol] + H+ [cytosol]
   Genes: C510_RS0105850 [WP_018710407_1]

35. D-alanine transport in via proton symport (periplasm) (DALAt2pp)
   D-Alanine [periplasm] + H+ [periplasm] -> D-Alanine [cytosol] + H+ [cytosol]

36. Deoxycytidine transport in via proton symport (periplasm) (DCYTt2pp)
   Deoxycytidine [periplasm] + H+ [periplasm] -> Deoxycytidine [cytosol] + H+ [cytosol]
   Genes: C510_RS0105850 [WP_018710407_1]

37. Deoxyguanosine transport in via proton symport (periplasm) (DGSNt2pp)
   Deoxyguanosine [periplasm] + H+ [periplasm] -> Deoxyguanosine [cytosol] + H+ [cytosol]
   Genes: C510_RS0105850 [WP_018710407_1]

38. Deoxyinosine transport in via proton symport (periplasm) (DINSt2pp)
   Deoxyinosine [periplasm] + H+ [periplasm] -> Deoxyinosine [cytosol] + H+ [cytosol]
   Genes: C510_RS0105850 [WP_018710407_1]

39. Deoxyuridine transport in via proton symport (periplasm) (DURIt2pp)
   Deoxyuridine [periplasm] + H+ [periplasm] -> Deoxyuridine [cytosol] + H+ [cytosol]
   Genes: C510_RS0105850 [WP_018710407_1]

40. Ethanol reversible transport via diffusion (periplasm) (ETOHtrpp)
   Ethanol [periplasm] <-> Ethanol [cytosol]
   Genes: none (spontaneous)

41. Fatty-acid--CoA ligase (isovalerate transport via vectoral Co-A coupling) (FACOAL50It2pp)
   ATP [cytosol] + CoA [cytosol] + H+ [periplasm] + 3-Methylbutanoic acid [periplasm] -> AMP [cytosol] + H+ [cytosol] + Diphosphate [cytosol] + Isovaleryl-CoA [cytosol]

42. Iron (II) transport via ABC system (GTP) (periplasm) (FE2Gabcpp)
   GTP [cytosol] + H2O [cytosol] + Fe2+ [periplasm] -> Fe2+ [cytosol] + GDP [cytosol] + H+ [cytosol] + Phosphate [cytosol]
   Genes: ychF [WP_018711490_1]

43. Iron (III) transport via ABC system (GTP) (periplasm) (FE3Gabcpp)
   GTP [cytosol] + H2O [cytosol] + Fe3+ [periplasm] -> Fe3+ [cytosol] + GDP [cytosol] + H+ [cytosol] + Phosphate [cytosol]
   Genes: ychF [WP_018711490_1]

44. L-fucose transport via proton symport (periplasm) (FUCtpp)
   L-Fucose [periplasm] + H+ [periplasm] <-> L-Fucose [cytosol] + H+ [cytosol]
   Genes: C510_RS0106070 [WP_018710449_1]

45. Fumarate transport via proton symport (3 H) (periplasm) (FUMt2_3pp)
   Fumarate [periplasm] + 3 H+ [periplasm] -> Fumarate [cytosol] + 3 H+ [cytosol]
   Genes: C510_RS0105765 [WP_022340060_1]

46. Succinate:fumarate antiporter (periplasm) (SUCFUMtpp)
   Succinate [cytosol] + Fumarate [periplasm] <-> Fumarate [cytosol] + Succinate [periplasm]
   Genes: C510_RS0105765 [WP_022340060_1]

47. Succintate transport via proton symport (3 H) (periplasm) (SUCCt2_3pp)
   3 H+ [periplasm] + Succinate [periplasm] -> 3 H+ [cytosol] + Succinate [cytosol]
   Genes: C510_RS0105765 [WP_022340060_1]

48. D-galacturonate transport via proton symport, reversible (periplasm) (GALURt2rpp)
   D-Galacturonate [periplasm] + H+ [periplasm] <-> D-Galacturonate [cytosol] + H+ [cytosol]
   Genes: C510_RS0114220 [WP_018711944_1]

49. D-glucose transport in via proton symport (periplasm) (GLCt2pp)
   D-Glucose [periplasm] + H+ [periplasm] -> D-Glucose [cytosol] + H+ [cytosol]

50. D-glucuronate transport via proton symport, reversible (periplasm) (GLCURt2rpp)
   D-Glucuronate [periplasm] + H+ [periplasm] <-> D-Glucuronate [cytosol] + H+ [cytosol]
   Genes: C510_RS0114220 [WP_018711944_1]

51. Glycerol transport via channel (periplasm) (GLYCtpp)
   Glycerol [cytosol] <-> Glycerol [periplasm]
   Genes: none (spontaneous)

52. Guanosine transport in via proton symport (periplasm) (GSNt2pp)
   Guanosine [periplasm] + H+ [periplasm] -> Guanosine [cytosol] + H+ [cytosol]
   Genes: C510_RS0105850 [WP_018710407_1]

53. Guanine transport in via proton symport (periplasm) (GUAt2pp)
   Guanine [periplasm] + H+ [periplasm] -> Guanine [cytosol] + H+ [cytosol]
   Genes: C510_RS0103340 [WP_018709925_1] or C510_RS0112970 [WP_018711726_1]

54. H2O transport via diffusion (periplasm) (H2Otpp)
   H2O [periplasm] <-> H2O [cytosol]
   Genes: C510_RS0101975 [WP_018709663_1] (can also be spontaneous)

55. Hydrogen transport diffusion (periplasm) (H2tpp)
   H2 [periplasm] <-> H2 [cytosol]
   Genes: none (spontaneous)

56. Hexanoate transport via proton symport, reversible (periplasm) (HEXt2rpp)
   H+ [periplasm] + Hexanoate (n-C6:0) [periplasm] <-> H+ [cytosol] + Hexanoate (n-C6:0) [cytosol]

57. Hypoxanthine transport in via proton symport (periplasm) (HXANt2pp)
   H+ [periplasm] + Hypoxanthine [periplasm] -> H+ [cytosol] + Hypoxanthine [cytosol]
   Genes: C510_RS0103340 [WP_018709925_1]

58. Inosine transport in via proton symport (periplasm) (INSt2pp)
   H+ [periplasm] + Inosine [periplasm] <-> H+ [cytosol] + Inosine [cytosol]
   Genes: C510_RS0105850 [WP_018710407_1]

59. KDO(2)-lipid IV A transport via ABC system (periplasm) (K2L4Aabcpp)
   ATP [cytosol] + H2O [cytosol] + KDO(2)-lipid IV(A) [cytosol] -> ADP [cytosol] + H+ [cytosol] + Phosphate [cytosol] + KDO(2)-lipid IV(A) [periplasm]
   Genes: uvrA [WP_018709886_1] or C510_RS0104785 [WP_025892221_1]

60. L-alanyl-L-glutamate transport in via proton symport (periplasm) (LALALGLUtpp)
   L-alanine-L-glutamate [periplasm] + H+ [periplasm] -> L-alanine-L-glutamate [cytosol] + H+ [cytosol]
   Genes: C510_RS0108685 [WP_022339263_1]

61. Malate transport via proton symport (3 H) (periplasm) (MALt2_3pp)
   3 H+ [periplasm] + L-Malate [periplasm] -> 3 H+ [cytosol] + L-Malate [cytosol]
   Genes: C510_RS0105765 [WP_022340060_1]

62. Methanol reversible transport via diffusion (periplasm) (MEOHtrpp)
   Methanol [periplasm] <-> Methanol [cytosol]
   Genes: none (spontaneous)

63. Methanesulfonate transport via ABC system (periplasm) (MSO3abcpp)
   ATP [cytosol] + H2O [cytosol] + Methanesulfonate [periplasm] -> ADP [cytosol] + H+ [cytosol] + Methanesulfonate [cytosol] + Phosphate [cytosol]

64. Nitrate transport in via proton symport (periplasm) (NO3t2pp)
   H+ [periplasm] + Nitrate [periplasm] -> H+ [cytosol] + Nitrate [cytosol]

65. Oxalate:Formate antiporter (periplasm) (OXFOt4pp)
   Formate [cytosol] + Oxalate [periplasm] <-> Oxalate [cytosol] + Formate [periplasm]

66. Phosphatidate transport via ABC system (n-C12:0, periplasm) (PA120abcpp)
   ATP [cytosol] + H2O [cytosol] + 1,2-didodecanoyl-sn-glycerol 3-phosphate [cytosol] -> ADP [cytosol] + H+ [cytosol] + Phosphate [cytosol] + 1,2-didodecanoyl-sn-glycerol 3-phosphate [periplasm]
   Genes: uvrA [WP_018709886_1] or C510_RS0104785 [WP_025892221_1]

67. Phosphatidate transport via ABC system (n-C14:0, periplasm) (PA140abcpp)
   ATP [cytosol] + H2O [cytosol] + 1,2-ditetradecanoyl-sn-glycerol 3-phosphate [cytosol] -> ADP [cytosol] + H+ [cytosol] + Phosphate [cytosol] + 1,2-ditetradecanoyl-sn-glycerol 3-phosphate [periplasm]
   Genes: uvrA [WP_018709886_1] or C510_RS0104785 [WP_025892221_1]

68. Phosphatidate transport via ABC system (n-C14:1, periplasm) (PA141abcpp)
   ATP [cytosol] + H2O [cytosol] + 1,2-ditetradec-7-enoyl-sn-glycerol 3-phosphate [cytosol] -> ADP [cytosol] + H+ [cytosol] + Phosphate [cytosol] + 1,2-ditetradec-7-enoyl-sn-glycerol 3-phosphate [periplasm]
   Genes: uvrA [WP_018709886_1] or C510_RS0104785 [WP_025892221_1]

69. Phosphatidate transport via ABC system (n-C16:0, periplasm) (PA160abcpp)
   ATP [cytosol] + H2O [cytosol] + 1,2-dihexadecanoyl-sn-glycerol 3-phosphate [cytosol] -> ADP [cytosol] + H+ [cytosol] + Phosphate [cytosol] + 1,2-dihexadecanoyl-sn-glycerol 3-phosphate [periplasm]
   Genes: uvrA [WP_018709886_1] or C510_RS0104785 [WP_025892221_1]

70. Phosphatidate transport via ABC system (n-C16:1, periplasm) (PA161abcpp)
   ATP [cytosol] + H2O [cytosol] + 1,2-dihexadec-9-enoyl-sn-glycerol 3-phosphate [cytosol] -> ADP [cytosol] + H+ [cytosol] + Phosphate [cytosol] + 1,2-dihexadec-9-enoyl-sn-glycerol 3-phosphate [periplasm]
   Genes: uvrA [WP_018709886_1] or C510_RS0104785 [WP_025892221_1]

71. Phosphatidate transport via ABC system (n-C18:0, periplasm) (PA180abcpp)
   ATP [cytosol] + H2O [cytosol] + 1,2-dioctadecanoyl-sn-glycerol 3-phosphate [cytosol] -> ADP [cytosol] + H+ [cytosol] + Phosphate [cytosol] + 1,2-dioctadecanoyl-sn-glycerol 3-phosphate [periplasm]
   Genes: uvrA [WP_018709886_1] or C510_RS0104785 [WP_025892221_1]

72. Phosphatidate transport via ABC system (n-C18:1, periplasm) (PA181abcpp)
   ATP [cytosol] + H2O [cytosol] + 1,2-dioctadec-11-enoyl-sn-glycerol 3-phosphate [cytosol] -> ADP [cytosol] + H+ [cytosol] + Phosphate [cytosol] + 1,2-dioctadec-11-enoyl-sn-glycerol 3-phosphate [periplasm]
   Genes: uvrA [WP_018709886_1] or C510_RS0104785 [WP_025892221_1]

73. Phenylacetic acid transport via sodium symport MSF (PACt3)
   Sodium [periplasm] + Phenylacetic acid [periplasm] <-> Sodium [cytosol] + Phenylacetic acid [cytosol]

74. Phosphatidylethanolamine transport via ABC system (n-C12:0, periplasm) (PE120abcpp)
   ATP [cytosol] + H2O [cytosol] + Phosphatidylethanolamine (didodecanoyl, n-C12:0) [cytosol] -> ADP [cytosol] + H+ [cytosol] + Phosphate [cytosol] + Phosphatidylethanolamine (didodecanoyl, n-C12:0) [periplasm]
   Genes: uvrA [WP_018709886_1] or C510_RS0104785 [WP_025892221_1]

75. Phosphatidylethanolamine transport via ABC system (n-C14:0, periplasm) (PE140abcpp)
   ATP [cytosol] + H2O [cytosol] + Phosphatidylethanolamine (ditetradecanoyl, n-C14:0) [cytosol] -> ADP [cytosol] + H+ [cytosol] + Phosphate [cytosol] + Phosphatidylethanolamine (ditetradecanoyl, n-C14:0) [periplasm]
   Genes: uvrA [WP_018709886_1] or C510_RS0104785 [WP_025892221_1]

76. Phosphatidylethanolamine transport via ABC system (n-C14:1, periplasm) (PE141abcpp)
   ATP [cytosol] + H2O [cytosol] + Phosphatidylethanolamine (ditetradec-7-enoyl, n-C14:1) [cytosol] -> ADP [cytosol] + H+ [cytosol] + Phosphate [cytosol] + Phosphatidylethanolamine (ditetradec-7-enoyl, n-C14:1) [periplasm]
   Genes: uvrA [WP_018709886_1] or C510_RS0104785 [WP_025892221_1]

77. Phosphatidylethanolamine transport via ABC system (n-C16:0, periplasm) (PE160abcpp)
   ATP [cytosol] + H2O [cytosol] + Phosphatidylethanolamine (dihexadecanoyl, n-C16:0) [cytosol] -> ADP [cytosol] + H+ [cytosol] + Phosphate [cytosol] + Phosphatidylethanolamine (dihexadecanoyl, n-C16:0) [periplasm]
   Genes: uvrA [WP_018709886_1] or C510_RS0104785 [WP_025892221_1]

78. Phosphatidylethanolamine transport via ABC system (n-C16:1, periplasm) (PE161abcpp)
   ATP [cytosol] + H2O [cytosol] + Phosphatidylethanolamine (dihexadec-9enoyl, n-C16:1) [cytosol] -> ADP [cytosol] + H+ [cytosol] + Phosphate [cytosol] + Phosphatidylethanolamine (dihexadec-9enoyl, n-C16:1) [periplasm]
   Genes: uvrA [WP_018709886_1] or C510_RS0104785 [WP_025892221_1]

79. Phosphatidylethanolamine transport via ABC system (n-C18:0, periplasm) (PE180abcpp)
   ATP [cytosol] + H2O [cytosol] + Phosphatidylethanolamine (dioctadecanoyl, n-C18:0) [cytosol] -> ADP [cytosol] + H+ [cytosol] + Phosphate [cytosol] + Phosphatidylethanolamine (dioctadecanoyl, n-C18:0) [periplasm]
   Genes: uvrA [WP_018709886_1] or C510_RS0104785 [WP_025892221_1]

80. Phosphatidylethanolamine transport via ABC system (n-C18:1, periplasm) (PE181abcpp)
   ATP [cytosol] + H2O [cytosol] + Phosphatidylethanolamine (dioctadec-11-enoyl, n-C18:1) [cytosol] -> ADP [cytosol] + H+ [cytosol] + Phosphate [cytosol] + Phosphatidylethanolamine (dioctadec-11-enoyl, n-C18:1) [periplasm]
   Genes: uvrA [WP_018709886_1] or C510_RS0104785 [WP_025892221_1]

81. Phosphatidylglycerol transport via ABC system (n-C12:0, periplasm) (PG120abcpp)
   ATP [cytosol] + H2O [cytosol] + Phosphatidylglycerol (didodecanoyl, n-C12:0) [cytosol] -> ADP [cytosol] + H+ [cytosol] + Phosphate [cytosol] + Phosphatidylglycerol (didodecanoyl, n-C12:0) [periplasm]
   Genes: uvrA [WP_018709886_1] or C510_RS0104785 [WP_025892221_1]

82. Phosphatidylglycerol transport via ABC system (n-C14:0, periplasm) (PG140abcpp)
   ATP [cytosol] + H2O [cytosol] + Phosphatidylglycerol (ditetradecanoyl, n-C14:0) [cytosol] -> ADP [cytosol] + H+ [cytosol] + Phosphate [cytosol] + Phosphatidylglycerol (ditetradecanoyl, n-C14:0) [periplasm]
   Genes: uvrA [WP_018709886_1] or C510_RS0104785 [WP_025892221_1]

83. Phosphatidylglycerol transport via ABC system (n-C14:1, periplasm) (PG141abcpp)
   ATP [cytosol] + H2O [cytosol] + Phosphatidylglycerol (ditetradec-7-enoyl, n-C14:1) [cytosol] -> ADP [cytosol] + H+ [cytosol] + Phosphate [cytosol] + Phosphatidylglycerol (ditetradec-7-enoyl, n-C14:1) [periplasm]
   Genes: uvrA [WP_018709886_1] or C510_RS0104785 [WP_025892221_1]

84. Phosphatidylglycerol transport via ABC system (n-C16:0, periplasm) (PG160abcpp)
   ATP [cytosol] + H2O [cytosol] + Phosphatidylglycerol (dihexadecanoyl, n-C16:0) [cytosol] -> ADP [cytosol] + H+ [cytosol] + Phosphate [cytosol] + Phosphatidylglycerol (dihexadecanoyl, n-C16:0) [periplasm]
   Genes: uvrA [WP_018709886_1] or C510_RS0104785 [WP_025892221_1]

85. Phosphatidylglycerol transport via ABC system (n-C16:1, periplasm) (PG161abcpp)
   ATP [cytosol] + H2O [cytosol] + Phosphatidylglycerol (dihexadec-9-enoyl, n-C16:1) [cytosol] -> ADP [cytosol] + H+ [cytosol] + Phosphate [cytosol] + Phosphatidylglycerol (dihexadec-9-enoyl, n-C16:1) [periplasm]
   Genes: uvrA [WP_018709886_1] or C510_RS0104785 [WP_025892221_1]

86. Phosphatidylglycerol transport via ABC system (n-C18:0, periplasm) (PG180abcpp)
   ATP [cytosol] + H2O [cytosol] + Phosphatidylglycerol (dioctadecanoyl, n-C18:0) [cytosol] -> ADP [cytosol] + H+ [cytosol] + Phosphate [cytosol] + Phosphatidylglycerol (dioctadecanoyl, n-C18:0) [periplasm]
   Genes: uvrA [WP_018709886_1] or C510_RS0104785 [WP_025892221_1]

87. Phosphatidylglycerol transport via ABC system (n-C18:1, periplasm) (PG181abcpp)
   ATP [cytosol] + H2O [cytosol] + Phosphatidylglycerol (dioctadec-11-enoyl, n-C18:1) [cytosol] -> ADP [cytosol] + H+ [cytosol] + Phosphate [cytosol] + Phosphatidylglycerol (dioctadec-11-enoyl, n-C18:1) [periplasm]
   Genes: uvrA [WP_018709886_1] or C510_RS0104785 [WP_025892221_1]

88. Phosphatidylglycerophosphate transport via ABC system (n-C18:1, periplasm) (PGP181abcpp)
   ATP [cytosol] + H2O [cytosol] + Phosphatidylglycerophosphate (dioctadec-11-enoyl, n-C18:1) [cytosol] -> ADP [cytosol] + H+ [cytosol] + Phosphate [cytosol] + Phosphatidylglycerophosphate (dioctadec-11-enoyl, n-C18:1) [periplasm]
   Genes: uvrA [WP_018709886_1] or C510_RS0104785 [WP_025892221_1]

89. Phosphate transport in via three Na+ symporter (periplasm) (PIt7ipp)
   3 Sodium [periplasm] + Phosphate [periplasm] -> 3 Sodium [cytosol] + Phosphate [cytosol]
   Genes: C510_RS0104455 [WP_018710133_1]

90. Inorganic diphosphatase (one proton translocation) (periplasm) (PPA_1pp), EC 3.6.1.1
   H2O [cytosol] + Diphosphate [cytosol] -> 2 Phosphate [cytosol] + H+ [periplasm]
   Genes: C510_RS0101980 [WP_018709664_1]

91. Na+/Propionate symporter (periplasm) (PPAt4pp)
   Sodium [periplasm] + Propionate (n-C3:0) [periplasm] -> Sodium [cytosol] + Propionate (n-C3:0) [cytosol]

92. L-Prolinylglycine (Pro-Gly) transport via ABC system (periplasm) (PROGLYabcpp)
   ATP [cytosol] + H2O [cytosol] + L-Prolinylglycine [periplasm] -> ADP [cytosol] + H+ [cytosol] + Phosphate [cytosol] + L-Prolinylglycine [cytosol]

93. D-tartrate transport via proton symport (3 H) (periplasm) (TARTt2_3pp)
   3 H+ [periplasm] + D-tartrate [periplasm] -> 3 H+ [cytosol] + D-tartrate [cytosol]
   Genes: C510_RS0105765 [WP_022340060_1]

94. Thymidine transport in via proton symport (periplasm) (THMDt2pp)
   H+ [periplasm] + Thymidine [periplasm] <-> H+ [cytosol] + Thymidine [cytosol]
   Genes: C510_RS0105850 [WP_018710407_1]

95. UHBZ1t LPAREN pp RPAREN (UHBZ1t_pp)
   H+ [periplasm] + 4-Hydroxybenzoate [periplasm] <-> 4-Hydroxybenzoate [cytosol] + H+ [cytosol]

96. Uridine transport in via proton symport (periplasm) (URIt2pp)
   H+ [periplasm] + Uridine [periplasm] <-> H+ [cytosol] + Uridine [cytosol]
   Genes: C510_RS0105850 [WP_018710407_1]

97. Xanthine transport in via proton symport (periplasm) (XANt2pp)
   H+ [periplasm] + Xanthine [periplasm] -> H+ [cytosol] + Xanthine [cytosol]
   Genes: C510_RS0112970 [WP_018711726_1]

98. Xanthine reversible transport (periplasm) (XANtpp)
   Xanthine [periplasm] <-> Xanthine [cytosol]

99. Xanthosine transport via proton symport (periplasm) (XTSNt2rpp)
   H+ [periplasm] + Xanthosine [periplasm] <-> H+ [cytosol] + Xanthosine [cytosol]
   Genes: C510_RS0105850 [WP_018710407_1]

100. D-xylose transport in via proton symport (periplasm) (XYLt2pp)
   H+ [periplasm] + D-Xylose [periplasm] -> H+ [cytosol] + D-Xylose [cytosol]
   Genes: WP_022339086.1

101. Indole transport via proton symport, irreversible (periplasm) (INDOLEt2pp)
   H+ [cytosol] + Indole [cytosol] -> H+ [periplasm] + Indole [periplasm]
   Genes: C510_RS0101350 [WP_018709540_1] or C510_RS0114690 [WP_018712031_1] or C510_RS0103685 [WP_025892151_1] or (C510_RS0103680 [WP_018709991_1] and C510_RS0103685 [WP_025892151_1]) or (C510_RS0103680 [WP_018709991_1] and C510_RS0102910 [WP_022339709_1] and C510_RS0103685 [WP_025892151_1]) or (C510_RS0102910 [WP_022339709_1] and C510_RS0103685 [WP_025892151_1] and C510_RS0111805 [WP_026320210_1])

102. Indole transport via proton symport, reversible (periplasm) (INDOLEt2rpp)
   H+ [periplasm] + Indole [periplasm] <-> H+ [cytosol] + Indole [cytosol]